One subsystem of Cecum.out.p_ctg.gfa.seq.fa.len.circular.fa.085 (ParkinsonLab/ChickenGIT_modeling), a genome-scale metabolic model of an organism or community that the file does not name: 8 reactions and 2 genes.

1. 4-hydroxybenzaldehyde:NAD+ oxidoreductase, EC 1.2.1.28
   H2O + NAD + p-Hydroxybenzaldehyde <-> 2 H+ + NADH + 4-Hydroxybenzoate  (cytosol)
   Genes: Cecum_out_p_ctg_gfa_seq_fa_len_circular__917470_916046

2. Benzaldehyde:NAD+ oxidoreductase, EC 1.2.1.28
   H2O + NAD + Benzaldehyde <-> 2 H+ + NADH + Benzoate  (cytosol)
   Genes: Cecum_out_p_ctg_gfa_seq_fa_len_circular__917470_916046

3. Phenylethylalcohol:NAD+ oxidoreductase, EC 1.1.1.1
   NAD + 2-phenylethanol <-> H+ + NADH + alpha-Tolualdehyde  (cytosol)
   Genes: Cecum_out_p_ctg_gfa_seq_fa_len_circular__919852_918704

4. 4-Hydroxyphenylethanol:NAD+ oxidoreductase, EC 1.1.1.1
   NAD + Tyrosol <-> H+ + NADH + 4-Hydroxyphenylacetaldehyde  (cytosol)
   Genes: Cecum_out_p_ctg_gfa_seq_fa_len_circular__919852_918704

5. p-Methylbenzaldehyde:NADP+ oxidoreductase, EC 1.2.1.28
   H2O + NADP + p-Tolualdehyde <-> 2 H+ + NADPH + Toluate  (cytosol)

6. rxn03934, EC 1.2.1.28
   H2O + NADP + o-Tolualdehyde <-> 2 H+ + NADPH + o-Toluate  (cytosol)

7. rxn03935, EC 1.2.1.28
   H2O + NADP + m-Tolualdehyde <-> 2 H+ + NADPH + m-toluate  (cytosol)

8. 3-hydroxybenzaldehyde:NAD+ oxidoreductase, EC 1.2.1.28
   H2O + NAD + 3-Hydroxybenzaldehyde <-> 2 H+ + NADH + 3-Hydroxybenzoate  (cytosol)
   Genes: Cecum_out_p_ctg_gfa_seq_fa_len_circular__917470_916046

Genes: Cecum_out_p_ctg_gfa_seq_fa_len_circular__917470_916046, Cecum_out_p_ctg_gfa_seq_fa_len_circular__919852_918704

Subsystem: 1,3-dimethylbenzene degradation to 3-methylbenzoate